Folate Metabolism in an organism or community that the file does not name
Subsystem of NP_bin_2_pep (JianfengLiu1/Biohydrogen_GEMs_iMeta), a genome-scale metabolic model of an organism or community that the file does not name. It holds 11 reactions and 9 genes.
The model file names no subsystems; reactions are grouped by the subsystem or pathway that their identifiers have in BiGG, VMH, KEGG or MetaCyc, so a group may be only a fragment of its pathway.

reaction | equation | compartment | EC | gene rule | PMID
AKP1: Alkaline phosphatase  Dihydroneopterin | 2-Amino-4-hydroxy-6-(erythro-1,2,3-trihydroxypropyl)dihydropteridine triphosphate + 3 H2O → Dihydroneopterin + 2 H+ + 3 Phosphate | cytosol | 3.1.3.1 | NP_bin_2_GM001408 | -
FOLR2: Folate reductase | Folate + NADPH + H+ → 7,8-Dihydrofolate + NADP+ | cytosol | 1.5.1.3 | NP_bin_2_GM000942 | -
FTCD: Formimidoyltransferase cyclodeaminase reversible | 5-Formiminotetrahydrofolate + 2 H+ → 5,10-Methenyltetrahydrofolate + Ammonium | cytosol | 4.3.1.4 | NP_bin_2_GM000362 | -
MTHFC: Methenyltetrahydrofolate cyclohydrolase | H2O + 5,10-Methenyltetrahydrofolate ⇌ 10-Formyltetrahydrofolate + H+ | cytosol | 1.5.1.15, 3.5.4.9 | NP_bin_2_GM000287 | -
MTHFD: Methylenetetrahydrofolate dehydrogenase (NADP) | 5,10-Methylenetetrahydrofolate + NADP+ ⇌ 5,10-Methenyltetrahydrofolate + NADPH | cytosol | 1.5.1.5 | NP_bin_2_GM000287 | -
THFAT: Tetrahydrofolate aminomethyltransferase | H2O + 5,10-Methenyltetrahydrofolate → 5-Formyltetrahydrofolate + H+ | cytosol | 2.1.2.10 | NP_bin_2_GM000195 | -
FOMETRi: Aminomethyltransferase | 5-Formyltetrahydrofolate + H+ → H2O + 5,10-Methenyltetrahydrofolate | cytosol | 2.1.2.10 | - | -
FTHFLi: Formate-tetrahydrofolate ligase | ATP + Formate + 5,6,7,8-Tetrahydrofolate → 10-Formyltetrahydrofolate + ADP + Phosphate | cytosol | 6.3.4.3 | NP_bin_2_GM000287 | -
GCALDD: Glycolaldehyde dehydrogenase | Glycolaldehyde + H2O + NAD+ → Glycolate + 2 H+ + NADH | cytosol | 1.2.1.21 | NP_bin_2_GM000832 | -
GLYCL: Glycine Cleavage System | Glycine + NAD+ + 5,6,7,8-Tetrahydrofolate → CO2 + 5,10-Methylenetetrahydrofolate + NADH + Ammonium | cytosol | 1.4.4.2, 1.8.1.4, 2.1.2.10 | NP_bin_2_GM000341 or NP_bin_2_GM000866 | -
MTHFR3: 5 10 methylenetetrahydrofolatereductase  NADPH | 2 H+ + 5,10-Methylenetetrahydrofolate + NADPH → 5-Methyltetrahydrofolate + NADP+ | cytosol | 1.5.1.20 | NP_bin_2_GM001178 | -

Genes: NP_bin_2_GM001408, NP_bin_2_GM000942, NP_bin_2_GM000362, NP_bin_2_GM000287, NP_bin_2_GM000832, NP_bin_2_GM000341, NP_bin_2_GM000866, NP_bin_2_GM001178, NP_bin_2_GM000195